A KEGG organism pathway
Organism: Escherichia coli O8 IAI1 (commensal) (Prokaryotes > Bacteria > Enterobacteria > Escherichia)
Genes are placed on KEGG's reference pathway by orthology. The organism may not use every step.

[Reaction sequence 1]
1. Nitrate => Nitrite. Nitrite + Acceptor + H2O <=> Nitrate + Reduced acceptor (R00798, EC 1.7.99.-). Catalysed by nitrate reductase / nitrite oxidoreductase, alpha subunit: narG (ECIAI1_1247), narZ (ECIAI1_1471); nitrate reductase / nitrite oxidoreductase, beta subunit: narH (ECIAI1_1248), narY (ECIAI1_1470); nitrate reductase gamma subunit: narI (ECIAI1_1250), narV (ECIAI1_1468); nitrate reductase (cytochrome): napA (ECIAI1_2289); nitrate reductase (cytochrome), electron transfer subunit: napB (ECIAI1_2285). Alternatively: Nitrate + Hydroquinone <=> Nitrite + Quinone + H2O (R09497, EC 1.7.5.1). Catalysed by nitrate reductase / nitrite oxidoreductase, alpha subunit: narG, narZ; nitrate reductase / nitrite oxidoreductase, beta subunit: narH, narY; nitrate reductase gamma subunit: narI, narV. Alternatively: 2 Ferrocytochrome + Nitrate <=> 2 Ferricytochrome + Nitrite + H2O (R03071, EC 1.9.6.1). Catalysed by nitrate reductase (cytochrome): napA.
2. Nitrite => Ammonia. Ammonia + 3 NAD+ + 2 H2O <=> Nitrite + 3 NADH + 3 H+ (R00787, EC 1.7.1.15). Catalysed by nitrite reductase (NADH) large subunit: nirB (ECIAI1_3504); nitrite reductase (NADH) small subunit: nirD (ECIAI1_3505). Alternatively: Ammonia + 2 H2O + 6 Ferricytochrome c <=> Nitrite + 6 Ferrocytochrome c + 6 H+ (R05712, EC 1.7.2.2). Catalysed by nitrite reductase (cytochrome c-552): nrfA (ECIAI1_4304).

[Further reactions]
- Carbamoyl phosphate => Carbamate. ATP + Carbamate <=> ADP + Carbamoyl phosphate (R01395, EC 2.7.2.2). Catalysed by carbamate kinase: yahI (ECIAI1_0320), ybcF (ECIAI1_0523), yqeA (ECIAI1_2994).
- Ammonia => L-Glutamine. ATP + L-Glutamate + Ammonia <=> ADP + Orthophosphate + L-Glutamine (R00253, EC 6.3.1.2). Catalysed by glutamine synthetase: glnA (ECIAI1_4069).
- L-Glutamate <=> Ammonia. L-Glutamate + NADP+ + H2O <=> 2-Oxoglutarate + Ammonia + NADPH + H+ (R00248, EC 1.4.1.13, 1.4.1.4). Catalysed by glutamate dehydrogenase (NADP+): gdhA (ECIAI1_1822); glutamate synthase (NADPH) large chain: gltB (ECIAI1_3360); glutamate synthase (NADPH) small chain: gltD (ECIAI1_3361).
- L-Glutamine => L-Glutamate. 2 L-Glutamate + NADP+ <=> L-Glutamine + 2-Oxoglutarate + NADPH + H+ (R00114, EC 1.4.1.13). Catalysed by glutamate synthase (NADPH) large chain: gltB; glutamate synthase (NADPH) small chain: gltD.
- CO2 => HCO3-. HCO3- + H+ <=> CO2 + H2O (R10092, EC 4.2.1.1). Catalysed by carbonic anhydrase: can (ECIAI1_0124), cynT (ECIAI1_0341).
- HCO3- + Cyanate => Carbamate. Cyanate + H+ + HCO3- <=> CO2 + Carbamate (R03546, EC 4.2.1.104). Catalysed by cyanate lyase: cynS (ECIAI1_0342).
- Hydroxylamine => Ammonia. Ammonia + NAD+ + H2O <=> Hydroxylamine + NADH + H+ (R00143, EC 1.7.99.1). Catalysed by hydroxylamine reductase: hcp (ECIAI1_0913).

[Other genes on the map]
- narU (ECIAI1_1473): nitrate/nitrite transporter [K02575]
- narK (ECIAI1_1246): nitrate/nitrite transporter [K02575]

The pathway described above: Nitrogen metabolism - Escherichia coli O8 IAI1 (commensal)
KEGG pathway ecr00910
Class: Metabolism > Energy metabolism

[Modules complete in this genome]
- Dissimilatory nitrate reduction, nitrate => ammonia (M00530)
